NAD salvage pathway V (PNC V cycle) in Betaproteobacteria bacterium
Subsystem of Betaproteobacteria_bacterium (AuReMe/HoloInteract), a genome-scale metabolic model of Betaproteobacteria bacterium. It holds 3 reactions and 4 genes.

- nicotinate + 5-phospho-α-D-ribose 1-diphosphate + ATP + H2O → β-nicotinate D-ribonucleotide + diphosphate + ADP + phosphate in the cytosol. nicotinate phosphoribosyltransferase, encoded by (IPN24_14470) or (IPN24_17985).
- β-nicotinate D-ribonucleotide + ATP + H+ → nicotinate adenine dinucleotide + diphosphate in the cytosol. nicotinate-nucleotide adenylyltransferase, encoded by IPN24_06845.
- ATP + nicotinate adenine dinucleotide + L-glutamine + H2O → H+ + L-glutamate + AMP + diphosphate + NAD+ in the cytosol. NAD+ synthase, encoded by IPN24_14515.

Genes: IPN24_14515, IPN24_06845, IPN24_14470, IPN24_17985